Lactobacillus_delbrueckii_subsp__bulgaricus_ATCC_11842_SEED_model (Waschina/gapseqEval): Pantothenate and CoA biosynthesis
Organism: Lactobacillus delbrueckii
10 reactions and 5 genes.
The model file names no subsystems; reactions are grouped by the subsystem or pathway that their identifiers have in BiGG, VMH, KEGG or MetaCyc, so a group may be only a fragment of its pathway.

reaction | equation | compartment | EC | gene rule | PMID
rxn12510_c0: ATP:pantothenate 4'-phosphotransferase | ATP + PAN <=> ADP + H+ + 4-phosphopantothenate | cytosol_0 | 2.7.1.33 | fig|390333.7.peg.1679 or fig|390333.7.peg.1679 | -
rxn09177_c0: 4 Phosphopantothenate L cysteine ligase | CTP + L-Cysteine + 4-phosphopantothenate => PPi + CMP + 2 H+ + (R)-4'-Phosphopantothenoyl-L-cysteine | cytosol_0 | 6.3.2.5 | fig|390333.7.peg.751 | -
rxn03047_c0: ATP:pantothenate 4'-phosphotransferase | ATP + N-Pantothenoylcysteine <=> ADP + H+ + (R)-4'-Phosphopantothenoyl-L-cysteine | cytosol_0 | 2.7.1.33 | fig|390333.7.peg.1679 | -
rxn02341_c0: N-[(R)-4'-Phosphopantothenoyl]-L-cysteine carboxy-lyase | H+ + (R)-4'-Phosphopantothenoyl-L-cysteine => CO2 + Phosphopantetheine | cytosol_0 | 4.1.1.36 | fig|390333.7.peg.751 and fig|390333.7.peg.751 | -
rxn02175_c0: ATP:pantetheine-4'-phosphate adenylyltransferase | ATP + Phosphopantetheine <=> PPi + Dephospho-CoA | cytosol_0 | 2.7.7.3 | fig|390333.7.peg.714 | -
rxn00100_c0: ATP:dephospho-CoA 3'-phosphotransferase | ATP + Dephospho-CoA => ADP + CoA + H+ | cytosol_0 | 2.7.1.24 | fig|390333.7.peg.1359 | -
rxn02128_c0: ATP:pantothenate 4'-phosphotransferase | ATP + Pantetheine <=> ADP + H+ + Phosphopantetheine | cytosol_0 | 2.7.1.33, 2.7.1.34 | fig|390333.7.peg.1679 | -
rxn12512_c0: 4 Phosphopantothenate L cysteine ligase | ATP + L-Cysteine + 4-phosphopantothenate => PPi + AMP + 2 H+ + (R)-4'-Phosphopantothenoyl-L-cysteine | cytosol_0 | 6.3.2.5, 6.3.2.51 | fig|390333.7.peg.751 | -
rxn00912_c0: 5 10 Methylenetetrahydrofolate 3 methyl 2 oxobutanoate hydroxymethyltransferase | H2O + 3-Methyl-2-oxobutanoate + 5-10-Methylenetetrahydrofolate <=> Tetrahydrofolate + 2-Dehydropantoate | cytosol_0 | 2.1.2.11 | fig|390333.7.peg.1289 | -
rxn06023_c0: CoA:apo-[acyl-carrier-protein] pantetheinephosphotransferase | CoA + apo-ACP => ACP + Adenosine 3-5-bisphosphate | cytosol_0 | 2.7.8.-, 2.7.8.7 | unknown gene | -

Genes: fig|390333.7.peg.751, fig|390333.7.peg.1359, fig|390333.7.peg.714, fig|390333.7.peg.1679, fig|390333.7.peg.1289